A KEGG organism pathway
Organism: Lacticaseibacillus paracasei Zhang (Prokaryotes > Bacteria > Bacilli > Lacticaseibacillus)
Genes are placed on KEGG's reference pathway by orthology. The organism may not use every step.

Reactions:
Pyruvate => (S)-2-Acetolactate. (S)-2-Acetolactate + CO2 <=> 2 Pyruvate (R00226, EC 2.2.1.6). Catalysed by acetolactate synthase I/II/III large subunit: LCAZH_1837.
(S)-2-Acetolactate => (R)-Acetoin. (S)-2-Acetolactate <=> (R)-Acetoin + CO2 (R02948, EC 4.1.1.5). Catalysed by acetolactate decarboxylase: LCAZH_1836.

The pathway described above: C5-Branched dibasic acid metabolism - Lacticaseibacillus paracasei Zhang
KEGG pathway lcz00660
Class: Metabolism > Carbohydrate metabolism
